Lreu_draft_3 (Lactobacillus_reuteri_MM41A_GEM): Cofactor and Prosthetic Group Biosynthesis
Organism: Limosilactobacillus reuteri
106 reactions and 110 genes.
The model file names no subsystems; reactions are grouped by the subsystem or pathway that their identifiers have in BiGG, VMH, KEGG or MetaCyc, so a group may be only a fragment of its pathway.

reaction | equation | compartment | EC | gene rule | PMID
5'-deoxyadenosine nuclosidase | 5'-Deoxyadenosine + H2O -> 5'-deoxyribose + Adenine | cytosol | - | MBLCLPDI_00684 | -
S-adenosylmethione:2-demthylmenaquinole methyltransferase (menaquinone 8) | 2-Demethylmenaquinol 8 + S-Adenosyl-L-methionine -> S-Adenosyl-L-homocysteine + H+ + Menaquinol 8 | cytosol | 2.1.1.163 | MBLCLPDI_01207 | -
S-adenosylmethione:2-demethylmenaquinone methyltransferase | 2-Demethylmenaquinone 8 + S-Adenosyl-L-methionine -> S-Adenosyl-L-homocysteine + H+ + Menaquinone 8 | cytosol | - | MBLCLPDI_01207 | -
Cobinamide adenyltransferase | ATP + Cobinamide + H2O <-> Adenosyl cobinamide + Phosphate + Diphosphate | cytosol | 2.5.1.17 | MBLCLPDI_01893 or MBLCLPDI_01881 | -
Adenosyl cobinamide kinase | Adenosyl cobinamide + ATP -> Adenosyl cobinamide phosphate + ADP + H+ | cytosol | 2.7.1.156 | MBLCLPDI_01855 | -
Adenosyl cobinamide phosphate guanyltransferase | Adenosyl cobinamide phosphate + GTP + H+ -> Adenosine-GDP-cobinamide + Diphosphate | cytosol | 2.7.7.62 | MBLCLPDI_01855 | -
cob(I)alamin adenosyltransferase | ATP + Cob(I)alamin + H+ <-> Cobamide coenzyme + Inorganic triphosphate | cytosol | 2.5.1.17 | MBLCLPDI_01893 or MBLCLPDI_01881 | -
4-(cytidine 5'-diphospho)-2-C-methyl-D-erythritol kinase | 4-(cytidine 5'-diphospho)-2-C-methyl-D-erythritol + ATP -> 2-phospho-4-(cytidine 5'-diphospho)-2-C-methyl-D-erythritol + ADP + H+ | cytosol | 2.7.1.148 | MBLCLPDI_00233 | -
3,4-Dihydroxy-2-butanone-4-phosphate synthase | D-Ribulose 5-phosphate -> 3,4-dihydroxy-2-butanone 4-phosphate + Formate + H+ | cytosol | 4.1.99.12 | MBLCLPDI_00966 | -
Riboflavin synthase | 4-(1-D-Ribitylamino)-5-aminouracil + 3,4-dihydroxy-2-butanone 4-phosphate -> 6,7-Dimethyl-8-(1-D-ribityl)lumazine + 2 H2O + Phosphate | cytosol | 2.5.1.78, 2.5.1.9 | (MBLCLPDI_00965) or (MBLCLPDI_00967) | -
Riboflavin synthase | 2 6,7-Dimethyl-8-(1-D-ribityl)lumazine -> 4-(1-D-Ribitylamino)-5-aminouracil + Riboflavin | cytosol | 2.5.1.9 | (MBLCLPDI_00967) or (MBLCLPDI_00965) | -
flavin reductase | H+ + NADPH + Riboflavin -> NADP+ + Reduced riboflavin | cytosol | 1.5.1.30, 1.5.1.41 | MBLCLPDI_01718 | -
Riboflavin kinase | ATP + Riboflavin -> ADP + FMN + H+ | cytosol | 2.7.1.26 | lp_0850_missing or MBLCLPDI_00787 | -
FMN adenylyltransferase | ATP + FMN + H+ -> FAD + Diphosphate | cytosol | 2.7.7.2 | MBLCLPDI_00787 or lp_0850_missing | -
FMN reductase | FMN + H+ + NADH <-> Reduced FMN + NAD+ | cytosol | 1.5.1.-, 1.5.1.36, 1.5.1.39, 1.5.1.41, 1.5.1.42 | MBLCLPDI_01882 | -
2-dehydropantoate 2-reductase | 2-Dehydropantoate + H+ + NADPH <-> NADP+ + (R)-Pantoate | cytosol | 1.1.1.169 | ((MBLCLPDI_02031 or (LLMG_RS06475_missing or MBLCLPDI_02031)) or (lp_2532_missing or MBLCLPDI_02031)) or (MBLCLPDI_02031 or MBLCLPDI_00379) | -
1-Deoxy-D-xylulose kinase | ATP + 1-deoxy-D-xylulose -> ADP + 1-deoxy-D-xylulose 5-phosphate + H+ | cytosol | 2.7.1.- | MBLCLPDI_00882 | -
thiazole phosphate synthesis | ATP + L-Cysteine + 1-deoxy-D-xylulose 5-phosphate + L-Tyrosine -> 4-Hydroxy-benzyl alcohol + 4-Methyl-5-(2-phosphoethyl)-thiazole + L-Alanine + AMP + CO2 + H2O + H+ + Diphosphate | cytosol | - | MBLCLPDI_01681 | -
Thiamine-phosphate diphosphorylase | 2-Methyl-4-amino-5-hydroxymethylpyrimidine diphosphate + 4-Methyl-5-(2-phosphoethyl)-thiazole + H+ -> Diphosphate + Thiamin monophosphate | cytosol | 2.5.1.3 | MBLCLPDI_01140 | -
Alanine transaminase | L-Alanine + Pyridoxal 5'-phosphate -> Pyridoxamine 5'-phosphate + Pyruvate | cytosol | - | b0870_missing or MBLCLPDI_00504 | -
1-deoxy-D-xylulose 5-phosphate synthase | Glyceraldehyde 3-phosphate + H+ + Pyruvate -> CO2 + 1-deoxy-D-xylulose 5-phosphate | cytosol | 2.2.1.7 | MBLCLPDI_01177 or MBLCLPDI_01045 | -
Thiazole phosphate synthesis | ATP + Dehydroglycine + 1-deoxy-D-xylulose 5-phosphate + H+ + IscS with bound sulfur + NADPH -> 4-Methyl-5-(2-phosphoethyl)-thiazole + AMP + CO2 + 2 H2O + IscS sulfur acceptor protein + NADP+ + Diphosphate | cytosol | - | MBLCLPDI_01104 and b3990_missing and MBLCLPDI_00553 and MBLCLPDI_00685 and b4407_missing | -
ISC Cysteine desulfuration | L-Cysteine + IscS sulfur acceptor protein -> L-Alanine + IscS with bound sulfur | cytosol | - | MBLCLPDI_00685 | -
ISC [2Fe-2S] regeneration | [2Fe-1S] desulfurated iron-sulfur cluster + IscS with bound sulfur + IscU scaffold protein -> 4 H+ + IscS sulfur acceptor protein + IscU with bound [2Fe-2S] cluster | cytosol | - | b2529_missing and MBLCLPDI_00685 | -
ISC [2Fe-2S] Synthesis II | FADH2 + 2 Fe2+ + 2 IscS with bound sulfur + IscU with bound [2Fe-2S] cluster -> FAD + 6 H+ + 2 IscS sulfur acceptor protein + IscU with two bound [2Fe-2S] clusters | cytosol | - | MBLCLPDI_00685 and b2529_missing | -
ISC [2Fe-2S] Synthesis | FADH2 + 2 Fe2+ + 2 IscS with bound sulfur + IscU scaffold protein -> FAD + 6 H+ + 2 IscS sulfur acceptor protein + IscU with bound [2Fe-2S] cluster | cytosol | - | MBLCLPDI_00685 and b2529_missing | -
MoaD sulfuration (nadh, assumed) | IscS with bound sulfur + MoaD Protein with bound AMP + NADH -> AMP + IscS sulfur acceptor protein + MoaD Protein with thiocarboxylate + NAD+ | cytosol | - | b0784_missing and MBLCLPDI_00685 | -
Erythrose 4-phosphate dehydrogenase | D-Erythrose 4-phosphate + H2O + NAD+ <-> 4-Phospho-D-erythronate + 2 H+ + NADH | cytosol | 1.2.1.72 | b2927_missing or MBLCLPDI_00426 | -
Formaldehyde dehydrogenase | Hydroxymethylglutathione + NAD+ <-> S-Formylglutathione + H+ + NADH | cytosol | 1.1.1.-, 1.1.1.284 | MBLCLPDI_01735 | -
Ferrochelatase | Fe2+ + Protoporphyrin -> 2 H+ + Protoheme | cytosol | 4.99.1.1 | b2431_missing or MBLCLPDI_01712 or b1019_missing | -
GDP diphosphokinase | ATP + GDP -> AMP + H+ + Guanosine 3',5'-bis(diphosphate) | cytosol | 2.7.6.5 | b2784_missing or MBLCLPDI_00809 | -
Guanosine-3',5'-bis(diphosphate) 3'-diphosphatase | H2O + Guanosine 3',5'-bis(diphosphate) -> GDP + Diphosphate | cytosol | 3.1.7.2 | MBLCLPDI_00809 | -
gamma-glutamylcysteine synthetase | ATP [cytosol] + L-Cysteine [cytosol] + L-Glutamate [cytosol] -> ADP [cytosol] + gamma-L-Glutamyl-L-cysteine [default] + H+ [cytosol] + Phosphate [cytosol] | several | 6.3.2.2 | MBLCLPDI_00066 or lp_2324_missing | -
glutathione synthase | ATP [cytosol] + gamma-L-Glutamyl-L-cysteine [default] + Glycine [cytosol] -> ADP [cytosol] + Reduced glutathione [cytosol] + H+ [cytosol] + Phosphate [cytosol] | several | 6.3.2.3 | MBLCLPDI_00066 | -
Glutathione oxidoreductase | Oxidized glutathione + H+ + NADPH -> 2 Reduced glutathione + NADP+ | cytosol | 1.8.1.7 | lp_0369_missing or MBLCLPDI_01561 or lp_1253_missing or lp_1822_missing | - Closed in the default model.
GTP cyclohydrolase I | GTP + H2O -> 2-Amino-4-hydroxy-6-(erythro-1,2,3-trihydroxypropyl)dihydropteridine triphosphate + Formate + H+ | cytosol | 3.5.4.16 | MBLCLPDI_01414 | -
Dihydroneopterin triphosphate pyrophosphatase | 2-Amino-4-hydroxy-6-(erythro-1,2,3-trihydroxypropyl)dihydropteridine triphosphate [cytosol] + H2O [cytosol] -> Dihydroneopterin monophosphate [default] + Diphosphate [cytosol] | several | 3.6.1.67 | MBLCLPDI_01412 | -
GTP cyclohydrolase II (25drapp) | GTP + 3 H2O -> 2,5-Diamino-6-(ribosylamino)-4-(3H)-pyrimidinone 5'-phosphate + Formate + 2 H+ + Diphosphate | cytosol | 3.5.4.25 | MBLCLPDI_00966 | -
Diaminohydroxyphosphoribosylaminopryrimidine deaminase (25drapp) | 2,5-Diamino-6-(ribosylamino)-4-(3H)-pyrimidinone 5'-phosphate + H2O + H+ -> 5-Amino-6-(5'-phosphoribosylamino)uracil + Ammonium | cytosol | 3.5.4.26 | MBLCLPDI_00964 | -
5-amino-6-(5-phosphoribosylamino)uracil reductase | 5-Amino-6-(5'-phosphoribosylamino)uracil + H+ + NADPH -> 5-Amino-6-(5'-phosphoribitylamino)uracil + NADP+ | cytosol | 1.1.1.193 | MBLCLPDI_00964 | -
Pyrimidine phosphatase | 5-Amino-6-(5'-phosphoribitylamino)uracil + H2O -> 4-(1-D-Ribitylamino)-5-aminouracil + Phosphate | cytosol | 3.1.3.-, 3.1.3.104 | MBLCLPDI_01058 or b3812_missing | -
GTP diphosphokinase | ATP + GTP -> AMP + Guanosine 3'-diphosphate 5'-triphosphate + H+ | cytosol | 2.7.6.5 | (lp_0293_missing or MBLCLPDI_00648 or MBLCLPDI_00809) or (MBLCLPDI_00062 or MBLCLPDI_00648 or MBLCLPDI_00809) | -
Guanosine 3'-diphosphate 5'-triphosphate 3'-diphosphatase | Guanosine 3'-diphosphate 5'-triphosphate + H2O -> GTP + Diphosphate | cytosol | 3.1.7.2 | MBLCLPDI_00809 | -
Hydroxyethylthiazole kinase | 4-Methyl-5-(2-hydroxyethyl)-thiazole + ATP -> 4-Methyl-5-(2-phosphoethyl)-thiazole + ADP + H+ | cytosol | 2.7.1.50 | MBLCLPDI_01138 | -
Hydroxymethylpyrimidine kinase (ATP) | 4-Amino-5-hydroxymethyl-2-methylpyrimidine + ATP -> 4-Amino-2-methyl-5-phosphomethylpyrimidine + ADP + H+ | cytosol | 2.7.1.49 | (LLMG_RS02355_missing or MBLCLPDI_01139) or (MBLCLPDI_01139 or b2418_missing) | -
Phosphomethylpyrimidine kinase | 4-Amino-2-methyl-5-phosphomethylpyrimidine + ATP -> 2-Methyl-4-amino-5-hydroxymethylpyrimidine diphosphate + ADP | cytosol | 2.7.4.7 | LLMG_RS02355_missing or MBLCLPDI_01139 | -
6-hydroxymethyl-dihydropterin pyrophosphokinase | 6-hydroxymethyl dihydropterin + ATP -> 6-hydroxymethyl-dihydropterin pyrophosphate + AMP + H+ | cytosol | 2.7.6.3 | MBLCLPDI_01415 | -
Dihydropteroate synthase | 4-Aminobenzoate + 6-hydroxymethyl-dihydropterin pyrophosphate -> Dihydropteroate + Diphosphate | cytosol | 2.5.1.15 | MBLCLPDI_01411 | -
Dihydrofolate synthase | ATP + Dihydropteroate + L-Glutamate -> ADP + 7,8-Dihydrofolate + H+ + Phosphate | cytosol | 6.3.2.12, 6.3.2.17 | (MBLCLPDI_00560) or (MBLCLPDI_01413) | -
dihydrofolate reductase | 7,8-Dihydrofolate + H+ + NADPH <-> NADP+ + 5,6,7,8-Tetrahydrofolate | cytosol | 1.5.1.3 | MBLCLPDI_00858 | -
Isopentenyl-diphosphate D-isomerase | Isopentenyl diphosphate <-> Dimethylallyl diphosphate | cytosol | 5.3.3.2 | MBLCLPDI_00999 | -
Dimethylallyltranstransferase | Dimethylallyl diphosphate + Isopentenyl diphosphate -> Geranyl diphosphate + Diphosphate | cytosol | 2.5.1.1 | MBLCLPDI_01313 or MBLCLPDI_01211 | -
Geranyltranstransferase | Geranyl diphosphate + Isopentenyl diphosphate -> Farnesyl diphosphate + Diphosphate | cytosol | 2.5.1.10 | MBLCLPDI_01313 or MBLCLPDI_01211 | -
Octaprenyl pyrophosphate synthase | Farnesyl diphosphate + 5 Isopentenyl diphosphate -> All-trans-Octaprenyl diphosphate + 5 Diphosphate | cytosol | 2.5.1.90 | MBLCLPDI_01211 | -
Undecaprenyl diphosphate synthase | Farnesyl diphosphate + 8 Isopentenyl diphosphate -> 8 Diphosphate + Undecaprenyl diphosphate | cytosol | 2.5.1.-, 2.5.1.31 | ((LLMG_RS05635_missing and MBLCLPDI_00775) or (MBLCLPDI_01211 and lp_1134_missing and MBLCLPDI_00775)) or (MBLCLPDI_01211 or MBLCLPDI_00775 or MBLCLPDI_01313) | -
Lipoate-ATP adenylate transferase | ATP + Lipoate -> Lipoyl-AMP + Diphosphate | cytosol | 2.7.7.63, 6.3.1.20 | MBLCLPDI_01833 | -
Lipoyl-adenylate protein ligase | Lipoyl-AMP -> AMP + Lipoate (protein bound) | cytosol | - | MBLCLPDI_01833 | -
Molybdenum cofactor synthase | 2 H+ + Molybdate + Adenylated molybdopterin -> AMP + Copper + H2O + Molybdenum cofactor | cytosol | - | MBLCLPDI_01106 | -
Bis-molybdenum cofactor synthase | Molybdenum cofactor + Adenylated molybdopterin -> AMP + Bis-molybdenum cofactor + Copper | cytosol | - | MBLCLPDI_01106 | -
molybdopterin synthase | 2 MPT synthase sulfurylated small subunit MoaD SH [default] + Precursor Z in molybdenum cofactor biosynthesis [default] + H2O [cytosol] -> 2 MPT synthase small subunit MoaD [default] + 3 H+ [cytosol] + molybdopterin [default] | several | - | lp_1479_missing and MBLCLPDI_01117 | -
NAD diphosphatase | H2O + NAD+ -> AMP + 2 H+ + NMN | cytosol | 3.6.1.22, 3.6.1.9 | b3996_missing or MBLCLPDI_01596 | -
Nicotinamide-nucleotide adenylyltransferase | ATP + H+ + NMN -> NAD+ + Diphosphate | cytosol | 2.7.7.1, 2.7.7.18 | (LLMG_RS01240_missing or MBLCLPDI_01370) or (b4390_missing or MBLCLPDI_01370) | -
NAD kinase | ATP + NAD+ -> ADP + H+ + NADP+ | cytosol | 2.7.1.23 | (MBLCLPDI_00649) or (MBLCLPDI_00902) | -
NAD synthase (nh3) | ATP + Deamino-NAD+ + Ammonium -> AMP + H+ + NAD+ + Diphosphate | cytosol | 6.3.1.5, 6.3.5.1 | MBLCLPDI_00311 | -
nicotinamidase reversible | H2O [cytosol] + Nicotinamide [default] <-> Nicotinate [cytosol] + Ammonium [cytosol] | several | 3.5.1.19 | MBLCLPDI_00169 | -
Nicotinate-nucleotide dimethylbenzimidazole phosphoribosyltransferase | 5,6-Dimethylbenzimidazole + Nicotinate D-ribonucleotide -> N1-(5-Phospho-alpha-D-ribosyl)-5,6-dimethylbenzimidazole + H+ + Nicotinate | cytosol | 2.4.2.21 | MBLCLPDI_01851 | -
Octanoate non-lipoylated apo domain ligase | ATP + H+ + Octanoate (n-C8:0) -> AMP + Octanoate (protein bound) + Diphosphate | cytosol | - | MBLCLPDI_01833 | -
3-Oxo-glutaryl-[ACP] methyl ester synthase | H+ + Malonyl-[acyl-carrier protein] + Malonyl-CoA methyl ester -> CO2 + CoA + 3-Oxo-glutaryl-[acyl-carrier protein] methyl ester | cytosol | - | MBLCLPDI_01087 | -
3-Oxo-glutaryl-[ACP] methyl ester reductase | H+ + NADPH + 3-Oxo-glutaryl-[acyl-carrier protein] methyl ester -> 3-Hydroxyglutaryl-[acyl-carrier protein] methyl ester + NADP+ | cytosol | - | MBLCLPDI_01084 | -
3-Oxo-glutaryl-[ACP] methyl ester dehydratase | 3-Hydroxyglutaryl-[acyl-carrier protein] methyl ester -> Enoylglutaryl-[acyl-carrier protein] methyl ester + H2O | cytosol | 4.2.1.59 | MBLCLPDI_01081 | -
Enoylglutaryl-[ACP] methyl ester reductase | Enoylglutaryl-[acyl-carrier protein] methyl ester + H+ + NADPH -> Glutaryl-[acyl-carrier protein] methyl ester + NADP+ | cytosol | 1.3.1.10 | MBLCLPDI_01077 | -
2-Octaprenyl-6-methoxy-benzoquinol methylase | 2-Octaprenyl-6-methoxy-1,4-benzoquinol + S-Adenosyl-L-methionine -> 2-Octaprenyl-3-methyl-6-methoxy- 1,4-benzoquinol + S-Adenosyl-L-homocysteine + H+ | cytosol | 2.1.1.201 | MBLCLPDI_01207 | -
3-Oxo-pimeloyl-[ACP] methyl ester reductase | H+ + NADPH + 3-Oxo-pimeloyl-[acyl-carrier protein] methyl ester -> 3-Hydroxypimeloyl-[acyl-carrier protein] methyl ester + NADP+ | cytosol | - | MBLCLPDI_01084 | -
3-Oxo-pimeloyl-[ACP] methyl ester dehydratase | 3-Hydroxypimeloyl-[acyl-carrier protein] methyl ester -> Enoylpimeloyl-[acyl-carrier protein] methyl ester + H2O | cytosol | 4.2.1.59 | MBLCLPDI_01081 | -
Enoylpimeloyl-[ACP] methyl ester reductase | Enoylpimeloyl-[acyl-carrier protein] methyl ester + H+ + NADPH -> NADP+ + Pimeloyl-[acyl-carrier protein] methyl ester | cytosol | 1.3.1.10 | MBLCLPDI_01077 | -
Pantothenate kinase | ATP + (R)-Pantothenate -> D-4'-Phosphopantothenate + ADP + H+ | cytosol | 2.7.1.33 | MBLCLPDI_01775 | -
Phosphopantothenate-cysteine ligase | D-4'-Phosphopantothenate + CTP + L-Cysteine -> N-((R)-4-Phosphopantothenoyl)-L-cysteine + CMP + H+ + Diphosphate | cytosol | 6.3.2.5 | MBLCLPDI_01306 | -
Phosphopantothenoylcysteine decarboxylase | N-((R)-4-Phosphopantothenoyl)-L-cysteine + H+ -> CO2 + Pantetheine 4'-phosphate | cytosol | 4.1.1.36 | MBLCLPDI_01306 | -
Pantetheine-phosphate adenylyltransferase | ATP + H+ + Pantetheine 4'-phosphate <-> Dephospho-CoA + Diphosphate | cytosol | 2.7.7.3 | MBLCLPDI_00723 | -
Dephospho-CoA kinase | ATP + Dephospho-CoA -> ADP + CoA + H+ | cytosol | 2.7.1.24 | MBLCLPDI_01380 | -
pyridoxal kinase (Pyridoxamine) | ATP + Pyridoxamine -> ADP + H+ + Pyridoxamine 5'-phosphate | cytosol | 2.7.1.35 | MBLCLPDI_01139 | -
O-succinylbenzoate-CoA ligase | ATP + CoA + O-Succinylbenzoate -> AMP + Diphosphate + O-Succinylbenzoyl-CoA | cytosol | 6.2.1.26 | MBLCLPDI_00974 | -
1,4-dihydroxy-2-napthoyl-CoA synthase | H+ + O-Succinylbenzoyl-CoA -> 1,4-dihydroxy-2-napthoyl-CoA + H2O | cytosol | - | MBLCLPDI_00973 | -
Naphthoate synthase | O-Succinylbenzoyl-CoA -> CoA + 1,4-Dihydroxy-2-naphthoate | cytosol | 4.1.3.36 | MBLCLPDI_00973 | -
Threonine-phosphate decarboxylase (EC 4.1.1.81) | H+ + L-Threonine phosphate -> D-1-Aminopropan-2-ol O-phosphate + CO2 | cytosol | 4.1.1.81 | MBLCLPDI_01879 | -
Tungsten pterin cofactor synthase | 2 H+ + Adenylated molybdopterin + Tungstate -> AMP + Copper + H2O + Tungsten binding cofactor | cytosol | - | MBLCLPDI_01106 | -
Tungsten bispterin cofactor synthase | Adenylated molybdopterin + Tungsten binding cofactor -> AMP + Tungsten bispterin cofactor + Copper | cytosol | - | MBLCLPDI_01106 | -
D-alanine transaminase | D-Alanine + Pyridoxal 5'-phosphate -> Pyridoxamine 5'-phosphate + Pyruvate | cytosol | - | MBLCLPDI_00504 or b0870_missing | -
Glutamate-1-semialdehyde aminotransferase | L-Glutamate 1-semialdehyde <-> 5-Amino-4-oxopentanoate | cytosol | 5.4.3.8 | MBLCLPDI_01856 | -
Porphobilinogen synthase | 2 5-Amino-4-oxopentanoate -> 2 H2O + H+ + Porphobilinogen | cytosol | 4.2.1.24 | MBLCLPDI_01857 | -
Hydroxymethylbilane synthase | H2O + 4 Porphobilinogen -> Hydroxymethylbilane + 4 Ammonium | cytosol | 2.5.1.61, 4.3.1.8 | MBLCLPDI_01858 | -
uroporphyrinogen-III synthase | Hydroxymethylbilane -> H2O + Uroporphyrinogen III | cytosol | 4.2.1.75 | MBLCLPDI_01852 | -
Uroporphyrinogen methyltransferase | 2 S-Adenosyl-L-methionine + Uroporphyrinogen III -> 2 S-Adenosyl-L-homocysteine + Dihydrosirohydrochlorin + H+ | cytosol | 2.1.1.107 | MBLCLPDI_01868 | -
Sirohydrochlorin dehydrogenase (NAD) | Dihydrosirohydrochlorin + NAD+ -> H+ + NADH + Sirohydrochlorin | cytosol | 1.3.1.76 | MBLCLPDI_01868 | -
Sirohydrochlorin ferrochelatase | Fe2+ + Sirohydrochlorin -> 3 H+ + Siroheme | cytosol | 4.99.1.4 | MBLCLPDI_01868 | -
Glutamyl-tRNA reductase | L-Glutamyl-tRNA(Glu) + H+ + NADPH -> L-Glutamate 1-semialdehyde + NADP+ + TRNA (Glu) | cytosol | 1.2.1.70 | MBLCLPDI_01859 | -
Glutamyl-tRNA synthetase | ATP + L-Glutamate + TRNA (Glu) -> AMP + L-Glutamyl-tRNA(Glu) + Diphosphate | cytosol | 6.1.1.-, 6.1.1.17, 6.1.1.24 | MBLCLPDI_01336 | -
pyridoxal kinase (Pyridoxal) | ATP + Pyridoxal -> ADP + H+ + Pyridoxal 5'-phosphate | cytosol | 2.7.1.35 | MBLCLPDI_01139 | -
Pyridoxal 5-phosphate phosphatase | H2O + Pyridoxal 5'-phosphate -> Phosphate + Pyridoxal | cytosol | 3.1.3.74 | b0766_missing or b0446_missing or b3826_missing or MBLCLPDI_00614 | -
SUF [2Fe-2S] regeneration | [2Fe-1S] desulfurated iron-sulfur cluster + ATP + H2O + SufBCD scaffold complex + SufSE with bound sulfur -> ADP + 5 H+ + Phosphate + SufBCD with bound [2Fe-2S] cluster + SufSE sulfur acceptor complex | cytosol | - | b1681_missing and b1679_missing and MBLCLPDI_00979 and MBLCLPDI_00977 and MBLCLPDI_00981 | -
SUF [2Fe-2S] Synthesis II | ATP + FADH2 + 2 Fe2+ + H2O + SufBCD with bound [2Fe-2S] cluster + 2 SufSE with bound sulfur -> ADP + FAD + 7 H+ + Phosphate + SufBCD with two bound [2Fe-2S] clusters + 2 SufSE sulfur acceptor complex | cytosol | - | MBLCLPDI_00977 and MBLCLPDI_00981 and MBLCLPDI_00979 and b1681_missing and b1679_missing | -
SUF [4Fe-4S] Reduction | FADH2 + 2 H+ + SufBCD with two bound [2Fe-2S] clusters -> FAD + SufBCD with bound [4Fe-4S] cluster | cytosol | - | b1681_missing and MBLCLPDI_00977 and MBLCLPDI_00981 | -
SUF [4Fe-4S] Transfer | 4 H+ + SufBCD with bound [4Fe-4S] cluster -> [4Fe-4S] iron-sulfur cluster + SufBCD scaffold complex | cytosol | - | b1684_missing and MBLCLPDI_00977 and b1681_missing and MBLCLPDI_00981 | -
SUF [2Fe-2S] Synthesis | ATP + FADH2 + 2 Fe2+ + H2O + SufBCD scaffold complex + 2 SufSE with bound sulfur -> ADP + FAD + 7 H+ + Phosphate + SufBCD with bound [2Fe-2S] cluster + 2 SufSE sulfur acceptor complex | cytosol | - | MBLCLPDI_00977 and MBLCLPDI_00981 and MBLCLPDI_00979 and b1681_missing and b1679_missing | -
SUF [2Fe-2S] Transfer | 4 H+ + SufBCD with bound [2Fe-2S] cluster -> [2Fe-2S] iron-sulfur cluster + SufBCD scaffold complex | cytosol | - | b1684_missing and MBLCLPDI_00977 and b1681_missing and MBLCLPDI_00981 | -
SUF Cysteine desulfuration | L-Cysteine + SufSE sulfur acceptor complex -> L-Alanine + SufSE with bound sulfur | cytosol | - | MBLCLPDI_00979 and b1679_missing | -

Genes: MBLCLPDI_00684, MBLCLPDI_01855, MBLCLPDI_00504, b0870_missing, MBLCLPDI_01207, MBLCLPDI_00964, MBLCLPDI_01106, MBLCLPDI_01893, MBLCLPDI_01881, MBLCLPDI_00233, MBLCLPDI_00966, MBLCLPDI_00858, MBLCLPDI_00560, MBLCLPDI_01413, MBLCLPDI_00973, MBLCLPDI_01411, MBLCLPDI_01313, MBLCLPDI_01211, MBLCLPDI_01412, MBLCLPDI_01380, MBLCLPDI_02031, LLMG_RS06475_missing, lp_2532_missing, MBLCLPDI_00379, MBLCLPDI_01177, MBLCLPDI_01045, MBLCLPDI_00882, b2927_missing, MBLCLPDI_00426, MBLCLPDI_01077, MBLCLPDI_01735, b2431_missing, MBLCLPDI_01712, b1019_missing, MBLCLPDI_01718, MBLCLPDI_00787, lp_0850_missing, MBLCLPDI_01882, MBLCLPDI_01856, b2784_missing, MBLCLPDI_00809, MBLCLPDI_00066, lp_2324_missing, MBLCLPDI_01859, MBLCLPDI_01336, lp_0369_missing, MBLCLPDI_01561, lp_1253_missing, lp_1822_missing, MBLCLPDI_01414, lp_0293_missing, MBLCLPDI_00648, MBLCLPDI_00062, MBLCLPDI_01138, MBLCLPDI_01858, LLMG_RS02355_missing, MBLCLPDI_01139, b2418_missing, MBLCLPDI_01415, b2529_missing, MBLCLPDI_00685, MBLCLPDI_00999, MBLCLPDI_01833, b0784_missing, lp_1479_missing, MBLCLPDI_01117, b3996_missing, MBLCLPDI_01596, MBLCLPDI_00649, MBLCLPDI_00902, MBLCLPDI_00311, LLMG_RS01240_missing, MBLCLPDI_01370, b4390_missing, MBLCLPDI_00169, MBLCLPDI_01851, MBLCLPDI_01081, MBLCLPDI_01084, MBLCLPDI_01087, MBLCLPDI_01058, b3812_missing, MBLCLPDI_01775, MBLCLPDI_01857, MBLCLPDI_01306, MBLCLPDI_00723, b0766_missing, b0446_missing, b3826_missing, MBLCLPDI_00614, MBLCLPDI_00965, MBLCLPDI_00967, b1681_missing, b1679_missing, MBLCLPDI_00979, MBLCLPDI_00977, MBLCLPDI_00981, b1684_missing, MBLCLPDI_01868, MBLCLPDI_00974, MBLCLPDI_01879, MBLCLPDI_01681, MBLCLPDI_01104, b3990_missing, MBLCLPDI_00553, b4407_missing, MBLCLPDI_01140, LLMG_RS05635_missing, MBLCLPDI_00775, lp_1134_missing, MBLCLPDI_01852